JX_bin_8_pep (JianfengLiu1/Biohydrogen_GEMs_iMeta): Glycerophospholipid metabolism
Organism: an organism or community that the file does not name
60 reactions and 8 genes.
The model file names no subsystems; reactions are grouped by the subsystem or pathway that their identifiers have in BiGG, VMH, KEGG or MetaCyc, so a group may be only a fragment of its pathway.

- 2-Acyl-sn-glycero-3-phosphoethanolamine (n-C14:0) + ATP + Tetradecanoate (n-C14:0) → AMP + Phosphatidylethanolamine (ditetradecanoyl, n-C14:0) + Diphosphate in the cytosol. 2-acyl-glycerophospho-ethanolamine acyltransferase (n-C14:0), encoded by JX_bin_8_GM000952.
- 2-Acyl-sn-glycero-3-phosphoethanolamine (n-C16:0) + ATP + Hexadecanoate (n-C16:0) → AMP + Phosphatidylethanolamine (dihexadecanoyl, n-C16:0) + Diphosphate in the cytosol. 2-acyl-glycerophospho-ethanolamine acyltransferase (n-C16:0) (EC 2.3.1.40), encoded by JX_bin_8_GM000952.
- 2-Acyl-sn-glycero-3-phosphoethanolamine (n-C18:0) + ATP + Octadecanoate (n-C18:0) → AMP + Phosphatidylethanolamine (dioctadecanoyl, n-C18:0) + Diphosphate in the cytosol. 2-acyl-glycerophospho-ethanolamine acyltransferase (n-C18:0) (EC 2.3.1.40), encoded by JX_bin_8_GM000952.
- 2-Acyl-sn-glycero-3-phosphoethanolamine (n-C18:1) + ATP + Octadecenoate (n-C18:1) → AMP + Phosphatidylethanolamine (dioctadec-11-enoyl, n-C18:1) + Diphosphate in the cytosol. 2-acyl-glycerophospho-ethanolamine acyltransferase (n-C18:1), encoded by JX_bin_8_GM000952.
- 2-Acyl-sn-glycero-3-phosphoglycerol (n-C14:0) + ATP + Tetradecanoate (n-C14:0) → AMP + Phosphatidylglycerol (ditetradecanoyl, n-C14:0) + Diphosphate in the cytosol. 2-acyl-glycerophospho-glycerol acyltransferase (n-C14:0), encoded by JX_bin_8_GM000952.
- 2-Acyl-sn-glycero-3-phosphoglycerol (n-C16:0) + ATP + Hexadecanoate (n-C16:0) → AMP + Phosphatidylglycerol (dihexadecanoyl, n-C16:0) + Diphosphate in the cytosol. 2-acyl-glycerophospho-glycerol acyltransferase (n-C16:0), encoded by JX_bin_8_GM000952.
- 2-Acyl-sn-glycero-3-phosphoglycerol (n-C18:0) + ATP + Octadecanoate (n-C18:0) → AMP + Phosphatidylglycerol (dioctadecanoyl, n-C18:0) + Diphosphate in the cytosol. 2-acyl-glycerophospho-glycerol acyltransferase (n-C18:0), encoded by JX_bin_8_GM000952.
- 2-Acyl-sn-glycero-3-phosphoglycerol (n-C18:1) + ATP + Octadecenoate (n-C18:1) → AMP + Phosphatidylglycerol (dioctadec-11-enoyl, n-C18:1) + Diphosphate in the cytosol. 2-acyl-glycerophospho-glycerol acyltransferase (n-C18:1), encoded by JX_bin_8_GM000952.
- Dodecanoyl-ACP (n-C12:0ACP) + H+ + Phosphate → Acyl carrier protein + Dodecanoly-phosphate (n-C12:0) in the cytosol. Acyl-(acyl carrier protein):phosphate acyltransferase (C12:0), encoded by JX_bin_8_GM001037.
- Dodecanoly-phosphate (n-C12:0) + Glycerol 3-phosphate → 1-dodecanoyl-sn-glycerol 3-phosphate + H+ + Phosphate in the cytosol. Acyl-phosphate:glycerol-3-phosphate acyltransferase (C12:0), encoded by JX_bin_8_GM001473.
- 1-dodecanoyl-sn-glycerol 3-phosphate + Dodecanoyl-ACP (n-C12:0ACP) → Acyl carrier protein + 1,2-didodecanoyl-sn-glycerol 3-phosphate in the cytosol. 1-tetradecanoyl-sn-glycerol 3-phosphate O-acyltransferase (n-C12:0) (EC 2.3.1.51), no gene assigned.
- CTP + H+ + 1,2-didodecanoyl-sn-glycerol 3-phosphate → CDP-1,2-didodecanoylglycerol + Diphosphate in the cytosol. CDP-diacylglycerol synthetase (n-C12:0) (EC 2.7.7.41), encoded by JX_bin_8_GM001199.
- CDP-1,2-didodecanoylglycerol + Glycerol 3-phosphate → CMP + H+ + Phosphatidylglycerophosphate (didodecanoyl, n-C12:0) in the cytosol. Phosphatidylglycerol synthase (n-C12:0) (EC 2.7.8.5), encoded by JX_bin_8_GM000366.
- CDP-1,2-didodecanoylglycerol + L-Serine → CMP + H+ + Phosphatidylserine (didodecanoyl, n-C12:0) in the cytosol. Phosphatidylserine syntase (n-C12:0) (EC 2.7.8.8), encoded by JX_bin_8_GM001064.
- H+ + Phosphatidylserine (didodecanoyl, n-C12:0) → CO2 + Phosphatidylethanolamine (didodecanoyl, n-C12:0) in the cytosol. Phosphatidylserine decarboxylase (n-C12:0) (EC 4.1.1.65), encoded by JX_bin_8_GM001063.
- H+ + Phosphate + Cis-tetradec-7-enoyl-[acyl-carrier protein] (n-C14:1) → Acyl carrier protein + Tetradecanoyl-phosphate (n-C14:1) in the cytosol. Acyl-(acyl carrier protein):phosphate acyltransferase (C14:1), encoded by JX_bin_8_GM001037.
- Glycerol 3-phosphate + Tetradecanoyl-phosphate (n-C14:1) → 1-tetradec-7-enoyl-sn-glycerol 3-phosphate + H+ + Phosphate in the cytosol. Acyl-phosphate:glycerol-3-phosphate acyltransferase (C14:1), encoded by JX_bin_8_GM001473.
- 1-tetradec-7-enoyl-sn-glycerol 3-phosphate + Cis-tetradec-7-enoyl-[acyl-carrier protein] (n-C14:1) → Acyl carrier protein + 1,2-ditetradec-7-enoyl-sn-glycerol 3-phosphate in the cytosol. 1-tetradec-7-enoyl-sn-glycerol 3-phosphate O-acyltransferase (n-C14:1) (EC 2.3.1.51), no gene assigned.
- CTP + H+ + 1,2-ditetradec-7-enoyl-sn-glycerol 3-phosphate → CDP-1,2-ditetradec-7-enoylglycerol + Diphosphate in the cytosol. CDP-diacylglycerol synthetase (n-C14:1) (EC 2.7.7.41), no gene assigned.
- CDP-1,2-ditetradec-7-enoylglycerol + L-Serine → CMP + H+ + Phosphatidylserine (ditetradec-7-enoyl, n-C14:1) in the cytosol. Phosphatidylserine syntase (n-C14:1), encoded by JX_bin_8_GM001064.
- H+ + Phosphatidylserine (ditetradec-7-enoyl, n-C14:1) → CO2 + Phosphatidylethanolamine (ditetradec-7-enoyl, n-C14:1) in the cytosol. Phosphatidylserine decarboxylase (n-C14:1), encoded by JX_bin_8_GM001063.
- H+ + Cis-hexadec-9-enoyl-[acyl-carrier protein] (n-C16:1) + Phosphate → Acyl carrier protein + Hexadecanoyl-phosphate (n-C16:1) in the cytosol. Acyl-(acyl carrier protein):phosphate acyltransferase (C16:1), encoded by JX_bin_8_GM001037.
- Glycerol 3-phosphate + Hexadecanoyl-phosphate (n-C16:1) → 1-hexadec-9-enoyl-sn-glycerol 3-phosphate + H+ + Phosphate in the cytosol. Acyl-phosphate:glycerol-3-phosphate acyltransferase (C16:1), encoded by JX_bin_8_GM001473.
- 1-hexadec-9-enoyl-sn-glycerol 3-phosphate + Cis-hexadec-9-enoyl-[acyl-carrier protein] (n-C16:1) → Acyl carrier protein + 1,2-dihexadec-9-enoyl-sn-glycerol 3-phosphate in the cytosol. 1-hexadec-7-enoyl-sn-glycerol 3-phosphate O-acyltransferase (n-C16:1) (EC 2.3.1.51), no gene assigned.
- CTP + H+ + 1,2-dihexadec-9-enoyl-sn-glycerol 3-phosphate → CDP-1,2-dihexadec-9-enoylglycerol + Diphosphate in the cytosol. CDP-diacylglycerol synthetase (n-C16:1) (EC 2.7.7.41), encoded by JX_bin_8_GM001199.
- CDP-1,2-dihexadec-9-enoylglycerol + Glycerol 3-phosphate → CMP + H+ + Phosphatidylglycerophosphate (dihexadec-9-enoyl, n-C16:1) in the cytosol. Phosphatidylglycerol synthase (n-C16:1) (EC 2.7.8.5), encoded by JX_bin_8_GM000366.
- CDP-1,2-dihexadec-9-enoylglycerol + L-Serine → CMP + H+ + Phosphatidylserine (dihexadec-9-enoyl, n-C16:1) in the cytosol. Phosphatidylserine syntase (n-C16:1) (EC 2.7.8.8), encoded by JX_bin_8_GM001064.
- H+ + Phosphatidylserine (dihexadec-9-enoyl, n-C16:1) → CO2 + Phosphatidylethanolamine (dihexadec-9enoyl, n-C16:1) in the cytosol. Phosphatidylserine decarboxylase (n-C16:1) (EC 4.1.1.65), encoded by JX_bin_8_GM001063.
- 1,2-Diacyl-sn-glycerol (dihexadec-9-enoyl, n-C16:1) + ATP → ADP + H+ + 1,2-dihexadec-9-enoyl-sn-glycerol 3-phosphate in the cytosol. Diacylglycerol kinase (n-C16:1), no gene assigned.
- Dihydroxyacetone phosphate + H+ + NADH ⇌ Glycerol 3-phosphate + NAD+ in the cytosol. Glycerol 3 phosphate dehydrogenase  NAD (EC 1.1.1.8, 1.1.1.94), encoded by JX_bin_8_GM001359.
- 2-Acyl-sn-glycero-3-phosphoethanolamine (n-C12:0) + H2O → Dodecanoate (n-C12:0) + Sn-Glycero-3-phosphoethanolamine + H+ in the cytosol. Lysophospholipase L2 (2-acylglycerophosphoethanolamine, n-C12:0), no gene assigned.
- 2-Acyl-sn-glycero-3-phosphoethanolamine (n-C12:0) + ATP + Dodecanoate (n-C12:0) → AMP + Phosphatidylethanolamine (didodecanoyl, n-C12:0) + Diphosphate in the cytosol. 2-acyl-glycerophospho-ethanolamine acyltransferase (n-C12:0), encoded by JX_bin_8_GM000952.
- 2-Acyl-sn-glycero-3-phosphoglycerol (n-C12:0) + ATP + Dodecanoate (n-C12:0) → AMP + Phosphatidylglycerol (didodecanoyl, n-C12:0) + Diphosphate in the cytosol. 2-acyl-glycerophospho-glycerol acyltransferase (n-C12:0), encoded by JX_bin_8_GM000952.
- Sn-Glycero-3-phosphoethanolamine + H2O → Ethanolamine + Glycerol 3-phosphate + H+ in the cytosol. Glycerophosphodiester phosphodiesterase (Glycerophosphoethanolamine) (EC 3.1.4.2, 3.1.4.46), no gene assigned.
- 2-Acyl-sn-glycero-3-phosphoethanolamine (n-C14:1) + H2O → Sn-Glycero-3-phosphoethanolamine + H+ + Tetradecenoate (n-C14:1) in the cytosol. Lysophospholipase L2 (2-acylglycerophosphoethanolamine, n-C14:1), no gene assigned.
- 2-Acyl-sn-glycero-3-phosphoethanolamine (n-C14:1) + ATP + Tetradecenoate (n-C14:1) → AMP + Phosphatidylethanolamine (ditetradec-7-enoyl, n-C14:1) + Diphosphate in the cytosol. 2-acyl-glycerophospho-ethanolamine acyltransferase (n-C14:1), encoded by JX_bin_8_GM000952.
- 2-Acyl-sn-glycero-3-phosphoglycerol (n-C14:1) + ATP + Tetradecenoate (n-C14:1) → AMP + Phosphatidylglycerol (ditetradec-7-enoyl, n-C14:1) + Diphosphate in the cytosol. 2-acyl-glycerophospho-glycerol acyltransferase (n-C14:1), encoded by JX_bin_8_GM000952.
- 2-Acyl-sn-glycero-3-phosphoethanolamine (n-C16:1) + H2O → Sn-Glycero-3-phosphoethanolamine + H+ + Hexadecenoate (n-C16:1) in the cytosol. Lysophospholipase L2 (2-acylglycerophosphoethanolamine, n-C16:1), no gene assigned.
- 2-Acyl-sn-glycero-3-phosphoethanolamine (n-C16:1) + ATP + Hexadecenoate (n-C16:1) → AMP + Phosphatidylethanolamine (dihexadec-9enoyl, n-C16:1) + Diphosphate in the cytosol. 2-acyl-glycerophospho-ethanolamine acyltransferase (n-C16:1), encoded by JX_bin_8_GM000952.
- 2-Acyl-sn-glycero-3-phosphoglycerol (n-C16:1) + ATP + Hexadecenoate (n-C16:1) → AMP + Phosphatidylglycerol (dihexadec-9-enoyl, n-C16:1) + Diphosphate in the cytosol. 2-acyl-glycerophospho-glycerol acyltransferase (n-C16:1), encoded by JX_bin_8_GM000952.
- H2O + Phosphatidylglycerophosphate (didodecanoyl, n-C12:0) → Phosphatidylglycerol (didodecanoyl, n-C12:0) + Phosphate in the periplasm. Phosphatidylglycerol phosphate phosphatase (periplasm, n-C14:0) (EC 3.1.3.27), no gene assigned.
- H2O + Phosphatidylglycerol (didodecanoyl, n-C12:0) → 2-Acyl-sn-glycero-3-phosphoglycerol (n-C12:0) + Dodecanoate (n-C12:0) + H+ in the periplasm. Phospholipase A1 (phosphatidylglycerol, n-C12:0) (periplasm), no gene assigned.
- H2O + Phosphatidylglycerol (didodecanoyl, n-C12:0) → 1-Acyl-sn-glycero-3-phosphoglycerol (n-C12:0) + Dodecanoate (n-C12:0) + H+ in the periplasm. Phospholipase A2 (phosphatidylglycerol, n-C12:0) (periplasm), no gene assigned.
- 1-Acyl-sn-glycero-3-phosphoglycerol (n-C12:0) + H2O → Dodecanoate (n-C12:0) + Glycerophosphoglycerol + H+ in the periplasm. Lysophospholipase L1 (2-acylglycerophosphoglycerol, n-C12:0) (periplasm), no gene assigned.
- Glycerophosphoglycerol + H2O → Glycerol 3-phosphate + Glycerol + H+ in the periplasm. Glycerophosphodiester phosphodiesterase (Glycerophosphoglycerol) (EC 3.1.4.46), no gene assigned.
- 2 Phosphatidylglycerol (dihexadec-9-enoyl, n-C16:1) ⇌ Cardiolipin (tetrahexadec-9-enoyl, n-C16:1) + Glycerol in the periplasm. Cardiolipin synthase (periplasmic, n-C16:1), no gene assigned.
- Cardiolipin (tetrahexadec-9-enoyl, n-C16:1) + H2O → H+ + 1,2-dihexadec-9-enoyl-sn-glycerol 3-phosphate + Phosphatidylglycerol (dihexadec-9-enoyl, n-C16:1) in the periplasm. Cardiolipin hydrolase (periplasm, n-C16:1), no gene assigned.
- H2O + 1,2-dihexadec-9-enoyl-sn-glycerol 3-phosphate → 1,2-Diacyl-sn-glycerol (dihexadec-9-enoyl, n-C16:1) + Phosphate in the periplasm. Phosphatidate phosphatase (periplasmic, n-C16:1), no gene assigned.
- H2O + Phosphatidylglycerol (dihexadec-9-enoyl, n-C16:1) → 2-Acyl-sn-glycero-3-phosphoglycerol (n-C16:1) + H+ + Hexadecenoate (n-C16:1) in the periplasm. Phospholipase A1 (phosphatidylglycerol, n-C16:1) (periplasm), no gene assigned.
- H2O + Phosphatidylglycerophosphate (dihexadec-9-enoyl, n-C16:1) → Phosphatidylglycerol (dihexadec-9-enoyl, n-C16:1) + Phosphate in the periplasm. Phosphatidylglycerol phosphate phosphatase (periplasm, n-C16:1) (EC 3.1.3.27), no gene assigned.
- H2O + Phosphatidylethanolamine (didodecanoyl, n-C12:0) → 2-Acyl-sn-glycero-3-phosphoethanolamine (n-C12:0) + Dodecanoate (n-C12:0) + H+ in the periplasm. Phospholipase A1 (phosphatidylethanolamine, n-C12:0) (periplasm), no gene assigned.
- H2O + Phosphatidylethanolamine (ditetradecanoyl, n-C14:0) → 2-Acyl-sn-glycero-3-phosphoethanolamine (n-C14:0) + H+ + Tetradecanoate (n-C14:0) in the periplasm. Phospholipase A1 (phosphatidylethanolamine, n-C14:0) (periplasm), no gene assigned.
- H2O + Phosphatidylethanolamine (ditetradec-7-enoyl, n-C14:1) → 2-Acyl-sn-glycero-3-phosphoethanolamine (n-C14:1) + H+ + Tetradecenoate (n-C14:1) in the periplasm. Phospholipase A1 (phosphatidylethanolamine, n-C14:1) (periplasm), no gene assigned.
- H2O + Phosphatidylethanolamine (dihexadec-9enoyl, n-C16:1) → 2-Acyl-sn-glycero-3-phosphoethanolamine (n-C16:1) + H+ + Hexadecenoate (n-C16:1) in the periplasm. Phospholipase A1 (phosphatidylethanolamine, n-C16:1) (periplasm), no gene assigned.
- H2O + Phosphatidylethanolamine (dioctadec-11-enoyl, n-C18:1) → 2-Acyl-sn-glycero-3-phosphoethanolamine (n-C18:1) + H+ + Octadecenoate (n-C18:1) in the periplasm. Phospholipase A1 (phosphatidylethanolamine, n-C18:1) (periplasm), no gene assigned.
- H2O + Phosphatidylglycerol (ditetradecanoyl, n-C14:0) → 2-Acyl-sn-glycero-3-phosphoglycerol (n-C14:0) + H+ + Tetradecanoate (n-C14:0) in the periplasm. Phospholipase A1 (phosphatidylglycerol, n-C14:0) (periplasm), no gene assigned.
- H2O + Phosphatidylglycerol (ditetradec-7-enoyl, n-C14:1) → 2-Acyl-sn-glycero-3-phosphoglycerol (n-C14:1) + H+ + Tetradecenoate (n-C14:1) in the periplasm. Phospholipase A1 (phosphatidylglycerol, n-C14:1) (periplasm), no gene assigned.
- H2O + Phosphatidylglycerol (dihexadecanoyl, n-C16:0) → 2-Acyl-sn-glycero-3-phosphoglycerol (n-C16:0) + H+ + Hexadecanoate (n-C16:0) in the periplasm. Phospholipase A1 (phosphatidylglycerol, n-C16:0) (periplasm), no gene assigned.
- H2O + Phosphatidylglycerol (dioctadecanoyl, n-C18:0) → 2-Acyl-sn-glycero-3-phosphoglycerol (n-C18:0) + H+ + Octadecanoate (n-C18:0) in the periplasm. Phospholipase A1 (phosphatidylglycerol, n-C18:0) (periplasm), no gene assigned.
- H2O + Phosphatidylglycerol (dioctadec-11-enoyl, n-C18:1) → 2-Acyl-sn-glycero-3-phosphoglycerol (n-C18:1) + H+ + Octadecenoate (n-C18:1) in the periplasm. Phospholipase A1 (phosphatidylglycerol, n-C18:1) (periplasm), no gene assigned.

Genes: JX_bin_8_GM000952, JX_bin_8_GM001037, JX_bin_8_GM001473, JX_bin_8_GM001199, JX_bin_8_GM001359, JX_bin_8_GM000366, JX_bin_8_GM001063, JX_bin_8_GM001064